Cardiolipin Biosynthesis CL(i-14:0/19:0/i-22:0/i-24:0) (PW247504)

Organism: Homo sapiens
Category: Metabolic

Summary
Cardiolipin (CL) is an important component of the inner mitochondrial membrane where it constitutes about 20% of the total lipid composition. It is essential for the optimal function of numerous enzymes that are involved in mitochondrial energy metabolism (Wikipedia). Cardiolipin biosynthesis occurs mainly in the mitochondria, but there also exists an alternative synthesis route for CDP-diacylglycerol that takes place in the endoplasmic reticulum. This second route may supplement this pathway. All membrane-localized enzymes are coloured dark green in the image. First, dihydroxyacetone phosphate (or glycerone phosphate) from glycolysis is used by the cytosolic enzyme glycerol-3-phosphate dehydrogenase [NAD(+)] to synthesize sn-glycerol 3-phosphate. Second, the mitochondrial outer membrane enzyme glycerol-3-phosphate acyltransferase esterifies an acyl-group to the sn-1 position of sn-glycerol 3-phosphate to form 1-acyl-sn-glycerol 3-phosphate (lysophosphatidic acid or LPA). Third, the enzyme 1-acyl-sn-glycerol-3-phosphate acyltransferase converts LPA into phosphatidic acid (PA or 1,2-diacyl-sn-glycerol 3-phosphate) by esterifying an acyl-group to the sn-2 position of the glycerol backbone. PA is then transferred to the inner mitochondrial membrane to continue cardiolipin synthesis. Fourth, magnesium-dependent phosphatidate cytidylyltransferase catalyzes the conversion of PA into CDP-diacylglycerol. Fifth, CDP-diacylglycerol--glycerol-3-phosphate 3-phosphatidyltransferase synthesizes phosphatidylglycerophosphate (PGP). Sixth, phosphatidylglycerophosphatase and protein-tyrosine phosphatase dephosphorylates PGP to form phosphatidylglycerol (PG). Last, cardiolipin synthase catalyzes the synthesis of cardiolipin by transferring a phosphatidyl group from a second CDP-diacylglycerol to PG. It requires a divalent metal cation cofactor.

Proteins
Glycerol-3-phosphate dehydrogenase [NAD(+)], cytoplasmic (GPD1, P21695); 1-Acyl-sn-glycerol-3-phosphate acyltransferase epsilon (AGPAT5, Q9NUQ2); Phosphatidate cytidylyltransferase 2 (CDS2, O95674); CDP-diacylglycerol--glycerol-3-phosphate 3-phosphatidyltransferase, mitochondrial (PGS1, Q32NB8); Phosphatidylglycerophosphatase and protein-tyrosine phosphatase 1 (PTPMT1, Q8WUK0); Cardiolipin synthase (CRLS1, Q9UJA2); Glycerol-3-phosphate acyltransferase

Genes in the diagram
GPAM

Metabolites
CDP-DG(i-22:0/i-24:0); Coenzyme A; Cytidine monophosphate; Cytidine triphosphate; Dihydroxyacetone phosphate; Glycerol 3-phosphate; Hydrogen Ion; Isotetradecanoyl-CoA; LysoPA(i-14:0/0:0); NAD; NADH; Nonadecanoyl-CoA; PG(16:0/16:0); Phosphate; Pyrophosphate; Water

Reactions among these elements
1. Dihydroxyacetone phosphate + NADH => Glycerol 3-phosphate + NAD; enzyme: Glycerol-3-phosphate dehydrogenase [NAD(+)], cytoplasmic (GPD1)
2. Isotetradecanoyl-CoA + Glycerol 3-phosphate => Coenzyme A + LysoPA(i-14:0/0:0); enzyme: Glycerol-3-phosphate acyltransferase (GPAM)

References
PMID 16678169, PMID 21173190, PMID 22409430, PMID 18238778, PMID 16460752